One subsystem of SRR9206317.asm1 (Gibbons-Lab/2021_microbiome_course_data), a genome-scale metabolic model of an organism or community that the file does not name: 10 reactions and 6 genes.
The model file names no subsystems; reactions are grouped by the subsystem or pathway that their identifiers have in BiGG, VMH, KEGG or MetaCyc, so a group may be only a fragment of its pathway.

1. 3  nucleotidase  guanosine 3  phosphate, EC 3.1.3.6
   Guanosine 3 phosphate + H2O ⇌ Guanosine + Phosphate  (cytosol)
   Genes: k141_6_84

2. Deoxycytidine kinase, EC 2.7.1.145, 2.7.1.213, 2.7.1.74
   ATP + Deoxycytidine → ADP + DCMP + H+  (cytosol)
   Genes: k141_43_32

3. Deoxyinosine kinase
   ATP + Deoxyinosine → ADP + DIMP C10H12N4O7P + H+  (cytosol)
   Genes: k141_11_38

4. NAD kinase  GTP, EC 2.7.1.23
   GTP + NAD+ → GDP + H+ + NADP+  (cytosol)
   Genes: k141_18_16

5. NAD kinase  dATP, EC 2.7.1.23
   DATP + NAD+ → DADP + H+ + NADP+  (cytosol)
   Genes: k141_18_16

6. NAD kinase  dGTP, EC 2.7.1.23
   DGTP + NAD+ → DGDP + H+ + NADP+  (cytosol)
   Genes: k141_18_16

7. NAD kinase  dCTP, EC 2.7.1.23
   DCTP + NAD+ → DCDP + H+ + NADP+  (cytosol)
   Genes: k141_18_16

8. NAD kinase  dTTP, EC 2.7.1.23
   DTTP + NAD+ → DTDP + H+ + NADP+  (cytosol)
   Genes: k141_18_16

9. Phosphoribosylformylglycinamidine synthase, EC 6.3.5.3
   ATP + N2-Formyl-N1-(5-phospho-D-ribosyl)glycinamide + L-Glutamine + H2O → ADP + 2-(Formamido)-N1-(5-phospho-D-ribosyl)acetamidine + L-Glutamate + 2 H+ + Phosphate  (cytosol)
   Genes: k141_12_15

10. Phosphoribosylaminoimidazole synthetase, EC 6.3.3.1
   ATP + 2-(Formamido)-N1-(5-phospho-D-ribosyl)acetamidine → ADP + 5-amino-1-(5-phospho-D-ribosyl)imidazole + H+ + Phosphate  (cytosol)
   Genes: k141_12_18

Genes: k141_6_84, k141_43_32, k141_11_38, k141_18_16, k141_12_18, k141_12_15

Subsystem: Nucleotides and nucleic acids